pyruvate fermentation to butanoate in an organism or community that the file does not name
Subsystem of GCA_013009555.1 (dienerlab/2026_strain_course), a genome-scale metabolic model of an organism or community that the file does not name. It holds 4 reactions and 2 genes.

- ATP + Butyrate <=> ADP + Butanoylphosphate in the cytosol. ATP:butanoate 1-phosphotransferase (EC 2.7.2.7, 2.7.2.1, 2.7.2.15, 2.7.2.14), encoded by CP046176_1_143. KEGG R01688; MetaNetX MNXR107122.
- H+ + ATP + Isobutyrate <=> ADP + 2-Methylpropionyl phosphate in the cytosol. ATP:branched-chain-fatty-acid 1-phosphotransferase (EC 2.7.2.7, 2.7.2.1, 2.7.2.15, 2.7.2.14), encoded by CP046176_1_143. KEGG R04002; MetaNetX MNXR108581.
- CO2 + H+ + Acetyl-CoA + 2 Reducedferredoxin <=> Pyruvate + CoA + 2 Oxidizedferredoxin in the cytosol. pyruvate ferredoxin oxidoreductase (EC 1.2.7.1), no gene assigned.
- 2 NADH + 2 Oxidizedferredoxin + Crotonyl-CoA => 2 NAD + Butyryl-CoA + 2 Reducedferredoxin in the cytosol. Butyryl-CoA dehydrogenase (Etf complex) (EC 1.3.1.109), encoded by CP046176_1_3575.